One subsystem of Sphingomonas_sp_MAG_02_testmultiplegenomes (TheMEMOLab/SalmonMicrobialGenomeAtlas_SMGA), a genome-scale metabolic model of an organism or community that the file does not name: 8 reactions and 11 genes.

reaction | equation | compartment | EC | gene rule | PMID
Fumarylacetoacetase | 4-fumarylacetoacetate(2-) + Water => Acetoacetate + Fumarate + proton | cytosol | 3.7.1.2 | Sphingomonas_sp._MAG_02__testmultiplegenomes.RAST.CDS.1395 or (Sphingomonas_sp._MAG_02__testmultiplegenomes.RAST.CDS.2992 or Sphingomonas_sp._MAG_02__testmultiplegenomes.RAST.CDS.3735) | -
Arogenate dehydrogenase (NAD+) | L-Arogenate + Nicotinamide adenine dinucleotide <=> Carbon dioxide + Nicotinamide adenine dinucleotide - reduced + L-tyrosine | cytosol | - | Sphingomonas_sp._MAG_02__testmultiplegenomes.RAST.CDS.1042 | -
Tyrosine Transaminase | 2-Oxoglutarate + L-tyrosine <=> 3-(4-hydroxyphenyl)pyruvate + L-glutamate | cytosol | 2.6.1.1, 2.6.1.5, 2.6.1.57 | (Sphingomonas_sp._MAG_02__testmultiplegenomes.RAST.CDS.2363 or Sphingomonas_sp._MAG_02__testmultiplegenomes.RAST.CDS.3153) or (Sphingomonas_sp._MAG_02__testmultiplegenomes.RAST.CDS.1043 and Sphingomonas_sp._MAG_02__testmultiplegenomes.RAST.CDS.1043) | -
4-Hydroxyphenylpyruvate:Oxygen Oxidoreductase | 3-(4-hydroxyphenyl)pyruvate + O2 => Carbon dioxide + homogentisate | cytosol | 1.13.11.27 | Sphingomonas_sp._MAG_02__testmultiplegenomes.RAST.CDS.709 | -
Homogentisate:Oxygen 1, 2-Oxidoreductase (Decyclizing) | homogentisate + O2 => 4-maleylacetoacetate + proton | cytosol | 1.13.11.5 | Sphingomonas_sp._MAG_02__testmultiplegenomes.RAST.CDS.1740 | -
prephenate dehydrogenase | Nicotinamide adenine dinucleotide + Prephenate => 3-(4-hydroxyphenyl)pyruvate + Carbon dioxide + Nicotinamide adenine dinucleotide - reduced | cytosol | 1.3.1.12 | Sphingomonas_sp._MAG_02__testmultiplegenomes.RAST.CDS.1042 or Sphingomonas_sp._MAG_02__testmultiplegenomes.RAST.CDS.1763 | -
PrephenateNADP+ oxidoreductase(decarboxylating) | Nicotinamide adenine dinucleotide phosphate + Prephenate => 3-(4-hydroxyphenyl)pyruvate + Carbon dioxide + Nicotinamide adenine dinucleotide phosphate - reduced | cytosol | 1.3.1.13 | Sphingomonas_sp._MAG_02__testmultiplegenomes.RAST.CDS.1042 | -
S-Formylglutathione Hydralase | S-formylglutathionate(1-) + Water => Formate + Reduced glutathione + proton | cytosol | - | Sphingomonas_sp._MAG_02__testmultiplegenomes.RAST.CDS.2800 | -

Subsystem: Tyrosine metabolism